# Biosynthesis of amino acids - Chlamydia serpentis
KEGG pathway csee01230
Organism: Chlamydia serpentis (Prokaryotes > Bacteria > Chlamydiota > Chlamydia)
The steps and any description are KEGG's general ones. This genome's genes are matched to them by orthology.
Class: Pathway map

This map presents a modular architecture of the biosynthesis pathways of twenty amino acids, which may be viewed as consisting of the core part and its extensions. The core part is the KEGG module for conversion of three-carbon compounds from glyceraldehyde-3P to pyruvate, together with the pathways around serine and glycine. This KEGG module is the most conserved one in the KEGG MODULE database and is found in almost all the completely sequenced genomes. The extensions are the pathways containing the reaction modules RM001, RM033, RM032, and RM002 for biosynthesis of branched-chain amino acids (left) and basic amino acids (bottom), and the pathways for biosynthesis of histidine and aromatic amino acids (top right). It is interesting to note that the so-called essential amino acids that cannot be synthesized in human and other organisms generally appear in these extensions. Furthermore, the bottom extension of basic amino acids appears to be most divergent containing multiple pathways for lysine biosynthesis and multiple gene sets for arginine biosynthesis.

Shikimate pathway, phosphoenolpyruvate + erythrose-4P => chorismate (module M00022, complete in this genome)
(1) Phosphoenolpyruvate + D-Erythrose 4-phosphate => 2-Dehydro-3-deoxy-D-arabino-heptonate 7-phosphate. Phosphoenolpyruvate + D-Erythrose 4-phosphate + H2O <=> 2-Dehydro-3-deoxy-D-arabino-heptonate 7-phosphate + Orthophosphate (R01826, EC 2.5.1.54). Catalysed by 3-deoxy-7-phosphoheptulonate synthase: aroF (C10C_0440).
(2) 2-Dehydro-3-deoxy-D-arabino-heptonate 7-phosphate => 3-Dehydroquinate. 2-Dehydro-3-deoxy-D-arabino-heptonate 7-phosphate <=> 3-Dehydroquinate + Orthophosphate (R03083, EC 4.2.3.4). Catalysed by 3-dehydroquinate synthase: aroB (C10C_1008).
(3) 3-Dehydroquinate => 3-Dehydroshikimate. 3-Dehydroquinate <=> 3-Dehydroshikimate + H2O (R03084, EC 4.2.1.10). Catalysed by 3-dehydroquinate dehydratase / shikimate dehydrogenase: aroE (C10C_1007).
(4) 3-Dehydroshikimate => Shikimate. Shikimate + NADP+ <=> 3-Dehydroshikimate + NADPH + H+ (R02413, EC 1.1.1.25). Catalysed by 3-dehydroquinate dehydratase / shikimate dehydrogenase: aroE.
(5) Shikimate => Shikimate 3-phosphate. ATP + Shikimate <=> ADP + Shikimate 3-phosphate (R02412, EC 2.7.1.71). Catalysed by shikimate kinase: aroK (C10C_1010).
(6) Shikimate 3-phosphate => 5-O-(1-Carboxyvinyl)-3-phosphoshikimate. Phosphoenolpyruvate + Shikimate 3-phosphate <=> Orthophosphate + 5-O-(1-Carboxyvinyl)-3-phosphoshikimate (R03460, EC 2.5.1.19). Catalysed by 3-phosphoshikimate 1-carboxyvinyltransferase: aroA (C10C_1011).
(7) 5-O-(1-Carboxyvinyl)-3-phosphoshikimate => Chorismate. 5-O-(1-Carboxyvinyl)-3-phosphoshikimate <=> Chorismate + Orthophosphate (R01714, EC 4.2.3.5). Catalysed by chorismate synthase: aroC (C10C_1009).

Glycolysis, core module involving three-carbon compounds (module M00002, complete in this genome)
(1) Glycerone phosphate <=> D-Glyceraldehyde 3-phosphate. D-Glyceraldehyde 3-phosphate <=> Glycerone phosphate (R01015, EC 5.3.1.1). Catalysed by triosephosphate isomerase (TIM): pgk_tpi (C10C_1036).
(2) D-Glyceraldehyde 3-phosphate <=> 3-Phospho-D-glyceroyl phosphate. D-Glyceraldehyde 3-phosphate + Orthophosphate + NAD+ <=> 3-Phospho-D-glyceroyl phosphate + NADH + H+ (R01061, EC 1.2.1.12). Catalysed by glyceraldehyde 3-phosphate dehydrogenase (phosphorylating): gap1 (C10C_0588).
(3) 3-Phospho-D-glyceroyl phosphate <=> 3-Phospho-D-glycerate. ATP + 3-Phospho-D-glycerate <=> ADP + 3-Phospho-D-glyceroyl phosphate (R01512, EC 2.7.2.3). Catalysed by phosphoglycerate kinase: pgk (C10C_0646).
(4) 3-Phospho-D-glycerate <=> 2-Phospho-D-glycerate. 2-Phospho-D-glycerate <=> 3-Phospho-D-glycerate (R01518, EC 5.4.2.11). Catalysed by 2,3-bisphosphoglycerate-dependent phosphoglycerate mutase: gpmA (C10C_0833).
(5) 2-Phospho-D-glycerate <=> Phosphoenolpyruvate. 2-Phospho-D-glycerate <=> Phosphoenolpyruvate + H2O (R00658, EC 4.2.1.11). Catalysed by enolase 1/2/3: eno (C10C_0769).
(6) Phosphoenolpyruvate => Pyruvate. ATP + Pyruvate <=> ADP + Phosphoenolpyruvate (R00200, EC 2.7.1.40). Catalysed by pyruvate kinase: pyk (C10C_0077).

Pentose phosphate pathway, non-oxidative phase, fructose-6P => ribose-5P (module M00007, complete in this genome)
(1) D-Fructose 6-phosphate + D-Glyceraldehyde 3-phosphate <=> D-Erythrose 4-phosphate + D-Xylulose 5-phosphate (R01067, EC 2.2.1.1). Catalysed by transketolase: tkt (C10C_0865).
(2) D-Erythrose 4-phosphate + D-Fructose 6-phosphate <=> Sedoheptulose 7-phosphate + D-Glyceraldehyde 3-phosphate. Sedoheptulose 7-phosphate + D-Glyceraldehyde 3-phosphate <=> D-Erythrose 4-phosphate + D-Fructose 6-phosphate (R08575, EC 2.2.1.2). Catalysed by transaldolase: talA (C10C_0063).
(3) Sedoheptulose 7-phosphate + D-Glyceraldehyde 3-phosphate <=> D-Ribose 5-phosphate + D-Xylulose 5-phosphate (R01641, EC 2.2.1.1). Catalysed by transketolase: tkt.
(4) D-Xylulose 5-phosphate <=> D-Ribulose 5-phosphate. D-Ribulose 5-phosphate <=> D-Xylulose 5-phosphate (R01529, EC 5.1.3.1). Catalysed by ribulose-phosphate 3-epimerase: rpe (C10C_0159).
(5) D-Ribulose 5-phosphate <=> D-Ribose 5-phosphate. D-Ribose 5-phosphate <=> D-Ribulose 5-phosphate (R01056, EC 5.3.1.6). Catalysed by ribose 5-phosphate isomerase A: rpiA (C10C_0119).

Lysine biosynthesis, DAP aminotransferase pathway, aspartate => lysine (module M00527, partly present)
(1) L-Aspartate => 4-Phospho-L-aspartate. ATP + L-Aspartate <=> ADP + 4-Phospho-L-aspartate (R00480, EC 2.7.2.4). Catalysed by aspartate kinase: lysC (C10C_1023).
(2) 4-Phospho-L-aspartate => L-Aspartate 4-semialdehyde. L-Aspartate 4-semialdehyde + Orthophosphate + NADP+ <=> 4-Phospho-L-aspartate + NADPH + H+ (R02291, EC 1.2.1.11). Catalysed by aspartate-semialdehyde dehydrogenase: asd (C10C_1022).
(3) L-Aspartate 4-semialdehyde => (2S,4S)-4-Hydroxy-2,3,4,5-tetrahydrodipicolinate. L-Aspartate 4-semialdehyde + Pyruvate <=> (2S,4S)-4-Hydroxy-2,3,4,5-tetrahydrodipicolinate + H2O (R10147, EC 4.3.3.7). Catalysed by 4-hydroxy-tetrahydrodipicolinate synthase: dapA (C10C_1024).
(4) (2S,4S)-4-Hydroxy-2,3,4,5-tetrahydrodipicolinate => 2,3,4,5-Tetrahydrodipicolinate. 2,3,4,5-Tetrahydrodipicolinate + NAD+ + H2O <=> (2S,4S)-4-Hydroxy-2,3,4,5-tetrahydrodipicolinate + NADH + H+ (R04198, EC 1.17.1.8). Catalysed by 4-hydroxy-tetrahydrodipicolinate reductase: dapB (C10C_1021). Alternatively: 2,3,4,5-Tetrahydrodipicolinate + NADP+ + H2O <=> (2S,4S)-4-Hydroxy-2,3,4,5-tetrahydrodipicolinate + NADPH + H+ (R04199, EC 1.17.1.8). Catalysed by 4-hydroxy-tetrahydrodipicolinate reductase: dapB.
(5) 2,3,4,5-Tetrahydrodipicolinate => LL-2,6-Diaminoheptanedioate. LL-2,6-Diaminoheptanedioate + 2-Oxoglutarate <=> 2,3,4,5-Tetrahydrodipicolinate + L-Glutamate + H2O (R07613, EC 2.6.1.83). Catalysed by LL-diaminopimelate aminotransferase: dapL (C10C_0449).
(6) LL-2,6-Diaminoheptanedioate <=> meso-2,6-Diaminoheptanedioate (R02735, EC 5.1.1.7). Catalysed by diaminopimelate epimerase: dapF (C10C_0473).
(7) meso-2,6-Diaminoheptanedioate => L-Lysine. Reaction R00451. No gene is listed for this step.

Further reactions
- D-Fructose 6-phosphate <=> D-Fructose 1,6-bisphosphate. ATP + D-Fructose 6-phosphate <=> ADP + D-Fructose 1,6-bisphosphate (R00756, EC 2.7.1.11). Catalysed by 6-phosphofructokinase 1: pfkA_2 (C10C_0181).
- D-Fructose 1,6-bisphosphate <=> D-Glyceraldehyde 3-phosphate. D-Fructose 1,6-bisphosphate <=> Glycerone phosphate + D-Glyceraldehyde 3-phosphate (R01068, EC 4.1.2.13). Catalysed by fructose-bisphosphate aldolase, class I: fbaB (C10C_0252).
- Phenylpyruvate => L-Phenylalanine. L-Phenylalanine + 2-Oxoglutarate <=> Phenylpyruvate + L-Glutamate (R00694, EC 2.6.1.1). Catalysed by aspartate aminotransferase: aspC (C10C_0710).
- 3-(4-Hydroxyphenyl)pyruvate => L-Tyrosine. L-Tyrosine + 2-Oxoglutarate <=> 3-(4-Hydroxyphenyl)pyruvate + L-Glutamate (R00734, EC 2.6.1.1). Catalysed by aspartate aminotransferase: aspC.
- L-Aspartate <=> Oxaloacetate. L-Aspartate + 2-Oxoglutarate <=> Oxaloacetate + L-Glutamate (R00355, EC 2.6.1.1). Catalysed by aspartate aminotransferase: aspC.
- Glycine <=> L-Serine. 5,10-Methylenetetrahydrofolate + Glycine + H2O <=> Tetrahydrofolate + L-Serine (R00945, EC 2.1.2.1). Catalysed by glycine hydroxymethyltransferase: glyA (C10C_0475).

Modules complete in this genome
- Shikimate pathway, phosphoenolpyruvate + erythrose-4P => chorismate (M00022)
- Glycolysis, core module involving three-carbon compounds (M00002)
- Pentose phosphate pathway, non-oxidative phase, fructose-6P => ribose-5P (M00007)
